AGORA2 Lactobacillus casei 12A: Pyrimidine catabolism
Organism: Lactobacillus casei 12A
7 reactions and 9 genes.
Reactions are grouped by the subsystem they have in other AGORA2 strains.

- 2-Deoxy-5-hydroxymethylcytidine-5-diphosphate + ATP <-> 2-Deoxy-5-hydroxymethylcytidine-5-triphosphate + ADP in the cytoplasm. ATP:2-deoxy-5-hydroxymethylcytidine-5-diphosphate phosphotransferase, encoded by WP_003563911.1.
- dCTP + 2 H2O -> dUMP + Ammonium + Diphosphate in the cytoplasm. dCTP aminohydrolase (dUMP-forming), encoded by P258_RS0106025 or WP_003565664.1.
- Deoxycytidine + H2O + H+ -> Deoxyuridine + Ammonium in the cytoplasm. Deoxycytidine Deaminase (EC 3.5.4.5), encoded by WP_003565664.1 or P258_RS0106025 or P258_RS0100800.
- dUTP + H2O -> dUMP + H+ + Diphosphate in the cytoplasm. DUTP Diphosphatase (EC 3.6.1.-, 3.6.1.23, 3.6.1.9), encoded by P258_RS0103455 or P258_RS0101680 or WP_003564150.1.
- Cytidine + H2O + H+ -> Ammonium + Uridine in the cytoplasm. Cytidine Deaminase (EC 3.5.4.5), encoded by P258_RS0106025 or WP_003565664.1 or P258_RS0100800.
- phosphate + Uridine <-> alpha-D-Ribose 1-phosphate + uracil in the cytoplasm. Pyrimidine-Nucleoside Phosphorylase (Uracil) (EC 2.4.2.2, 2.4.2.3), encoded by WP_016378005.1 or P258_RS0103940.
- cytosine + alpha-D-Ribose 1-phosphate <-> Cytidine + phosphate in the cytoplasm. pyrimidine nucleoside phosphorylase cytosine (EC 2.4.2.2), encoded by WP_016378005.1 or P258_RS0103940.